One subsystem of AGORA2 Escherichia coli MS 146 1, a genome-scale metabolic model of Escherichia coli MS 146 1, version 2.01: 12 reactions and 23 genes.

1. Alanyl Aminopeptidase (Cys-Gly), EC 3.4.11.1, 3.4.11.2, 3.4.11.23, 3.4.13.-, 3.4.13.18
   L-cysteinylglycine + Water -> L-cysteine + Glycine  (cytosol)
   Genes: HMPREF9543_RS08530 or HMPREF9543_RS21540 or HMPREF9543_RS04360 or HMPREF9543_RS21260 or HMPREF9543_RS20850 or HMPREF9543_RS09465 or (WP_000133592.1 or HMPREF9543_RS01265) or (HMPREF9543_RS07105 or HMPREF9543_RS09465)

2. Gamma-Glutamylcysteine Synthetase, EC 6.3.2.2
   ATP + L-cysteine + L-glutamate -> ADP + gamma-L-Glutamyl-L-cysteine + proton + hydrogenphosphate  (cytosol)
   Genes: HMPREF9543_RS13335 or WP_001130654.1 or WP_000611804.1

3. Glutathione Synthetase, EC 6.3.2.3
   ATP + gamma-L-Glutamyl-L-cysteine + Glycine -> ADP + Reduced glutathione + proton + hydrogenphosphate  (cytosol)
   Genes: HMPREF9543_RS20210 or WP_000593273.1

4. Glutathione: 15-HPETE oxidoreductase
   15(S)-HPETE(1-) + 2 Reduced glutathione <-> Oxidized glutathione + Water + (15S)-15-Hydroxy-5,8,11-cis-13-trans-eicosatetraenoate  (cytosol)
   Genes: WP_001154168.1 or HMPREF9543_RS02770

5. glutathione disulfide reductase, EC 1.8.1.7
   2 Reduced glutathione + Nicotinamide adenine dinucleotide phosphate <-> Oxidized glutathione + proton + Nicotinamide adenine dinucleotide phosphate - reduced  (cytosol)
   Genes: WP_000160808.1 or HMPREF9543_RS12890

6. Glutathione Peroxidase, EC 1.11.1.9
   2 Reduced glutathione + Hydrogen peroxide -> Oxidized glutathione + 2 Water  (cytosol)
   Genes: (WP_001154168.1 or HMPREF9543_RS02770) or (WP_001154168.1 or HMPREF9543_RS02770)

7. Glutathione:poly(4-glutamyl-cysteinyl)glycine 4-glutamylcysteinyltransferase
   (gamma-Glutamylcysteine)n-glycine + Reduced glutathione <-> [Glu(-Cys)]n+1-Gly + Glycine  (cytosol)
   Genes: WP_000595083.1

8. 5-Oxoproline Amidohydrolase (ATP-Hydrolysing) (Ir), EC 3.5.2.9
   5-oxoprolinate + ATP + 2 Water -> ADP + L-glutamate + proton + hydrogenphosphate  (cytosol)
   Genes: HMPREF9543_RS20165 or WP_000105566.1

9. (5-Glutamyl)-peptide:amino-acid 5-glutamyltransferase, EC 2.3.2.2
   L-3-Cyanoalanine + L-glutamate + proton <-> gamma-Glutamyl-beta-cyanoalanine + Water  (cytosol)
   Genes: HMPREF9543_RS11040

10. (5-Glutamyl)-peptide:amino-acid 5-glutamyltransferase, EC 2.3.2.2
   L-3-Cyanoalanine + L-glutamate + 2 proton -> gamma-Glutamyl-3-aminopropiononitrile + Carbon dioxide + Water  (cytosol)
   Genes: HMPREF9543_RS11040

11. Gamma-glutamyltransferase, EC 2.3.2.2
   L-cysteinylglycine + L-glutamate -> Reduced glutathione + Water  (cytosol)
   Genes: HMPREF9543_RS11040

12. trypanothione:hydroperoxide oxidoreductase
   N1,N8-Bis(glutathionyl)spermidine + Hydroperoxide <-> Water + ROH + Trypanothione disulfide  (cytosol)
   Genes: WP_001068682.1

Genes: HMPREF9543_RS11040, HMPREF9543_RS08530, HMPREF9543_RS21540, HMPREF9543_RS04360, HMPREF9543_RS21260, HMPREF9543_RS20850, HMPREF9543_RS09465, WP_000133592.1, HMPREF9543_RS01265, HMPREF9543_RS07105, HMPREF9543_RS13335, WP_001130654.1, WP_000611804.1, WP_001154168.1, HMPREF9543_RS02770, WP_000160808.1, HMPREF9543_RS12890, HMPREF9543_RS20210, WP_000593273.1, HMPREF9543_RS20165, WP_000105566.1, WP_000595083.1, WP_001068682.1

Subsystem: Glutathione metabolism